Pyrimidine synthesis in Klebsiella pneumoniae UHKPC45
Subsystem of AGORA2 Klebsiella pneumoniae UHKPC45, a genome-scale metabolic model of Klebsiella pneumoniae UHKPC45, version 2.01. It holds 23 reactions and 22 genes.
Reactions are grouped by the subsystem they have in other AGORA2 strains.

1. Carbamoyl-Phosphate Synthase (Glutamine-Hydrolysing), EC 6.3.5.5
   2 ATP + L-glutamine + Water + Bicarbonate => 2 ADP + Carbamoyl phosphate + L-glutamate + 2 proton + hydrogenphosphate  (cytoplasm)
   Genes: 1284819.3.3131_1.peg or 1284819.3.3132_4.peg
   Rhea 18636; KEGG R00575; MetaNetX MNXR96485

2. aspartate carbamoyltransferase, EC 2.1.3.2
   L-aspartate + Carbamoyl phosphate => N-Carbamoyl-L-aspartate + proton + hydrogenphosphate  (cytoplasm)
   Genes: 1284819.3.4047_5.peg
   Rhea 20016; KEGG R01397; MetaNetX MNXR96080

3. Dihydroorotase, EC 3.5.2.3
   (S)-dihydroorotate + Water <=> N-Carbamoyl-L-aspartate + proton  (cytoplasm)
   Genes: 1284819.3.142_6.peg
   Rhea 24299; KEGG R01993; MetaNetX MNXR97428

4. CTP Synthase (Glutamine), EC 6.3.4.2
   ATP + L-glutamine + Water + UTP => ADP + CTP + L-glutamate + 2 proton + hydrogenphosphate  (cytoplasm)
   Genes: 1284819.3.4324_19.peg or 1284819.3.44_19.peg
   Rhea 26429; KEGG R00573; MetaNetX MNXR96945

5. dihydoorotic acid dehydrogenase (quinone8), EC 1.3.5.2
   (S)-dihydroorotate + Ubiquinone-8 => Orotate + Ubiquinol-8  (cytoplasm)
   Genes: 1284819.3.3342_7.peg
   MetaNetX MNXR68704

6. Orotidine-5-phosphate pyrophosphate phosphoribosyltransferase, EC 2.4.2.10
   Orotate + 5-Phospho-alpha-D-ribose 1-diphosphate => Orotidine 5-phosphate + Diphosphate  (cytoplasm)
   Genes: 1284819.3.2332_13.peg
   MetaNetX MNXR69599

7. Orotidine-5-Phosphate Decarboxylase, EC 4.1.1.23
   proton + Orotidine 5-phosphate => Carbon dioxide + UMP  (cytoplasm)
   Genes: 1284819.3.4155_14.peg
   Rhea 11599; KEGG R00965; MetaNetX MNXR102190

8. dihydroorotic acid (menaquinone-8), EC 1.3.5.2
   (S)-dihydroorotate + Menaquinone 8 => Menaquinol 8 + Orotate  (cytoplasm)
   Genes: 1284819.3.3342_7.peg
   MetaNetX MNXR26702

9. Uridine Kinase (ATP:Uridine), EC 2.7.1.213, 2.7.1.48
   ATP + Uridine => ADP + proton + UMP  (cytoplasm)
   Genes: Y972_RS20635 or WP_002912442.1 or WP_004151082.1 or Y972_RS17240
   KEGG R00964; MetaNetX MNXR105162

10. cytidine kinase (dCTP:Cytidine), EC 2.7.1.48
   Cytidine + dCTP => CMP + dCDP + proton  (cytoplasm)
   Genes: Y972_RS20635 or WP_004151082.1 or Y972_RS17240
   MetaNetX MNXR73903

11. cytidine kinase (dUTP:Cytidine), EC 2.7.1.48
   Cytidine + dUTP => CMP + dUDP + proton  (cytoplasm)
   Genes: Y972_RS20635 or WP_004151082.1 or Y972_RS17240
   MetaNetX MNXR73904

12. cytidine kinase (dATP:Cytidine), EC 2.7.1.48
   Cytidine + dATP => CMP + dADP + proton  (cytoplasm)
   Genes: Y972_RS20635 or WP_004151082.1 or Y972_RS17240
   MetaNetX MNXR59265

13. cytidine kinase (dGTP:Cytidine), EC 2.7.1.48
   Cytidine + dGTP => CMP + dGDP + proton  (cytoplasm)
   Genes: Y972_RS20635 or WP_004151082.1 or Y972_RS17240
   MetaNetX MNXR73843

14. cytidine kinase (dTTP:Cytidine), EC 2.7.1.48
   Cytidine + dTTP => CMP + dTDP + proton  (cytoplasm)
   Genes: Y972_RS20635 or WP_004151082.1 or Y972_RS17240
   MetaNetX MNXR73844

15. uridine kinase (GTP:Uridine), EC 2.7.1.48
   GTP + Uridine => GDP + proton + UMP  (cytoplasm)
   Genes: Y972_RS20635 or WP_002912442.1 or Y972_RS17240 or WP_004151082.1
   KEGG R00968; MetaNetX MNXR105163

16. uridine kinase (ITP:Uridine), EC 2.7.1.48
   ITP(3-) + Uridine => proton + IDP(3-) + UMP  (cytoplasm)
   Genes: Y972_RS20635 or WP_002912442.1 or WP_004151082.1 or Y972_RS17240
   KEGG R00970; MetaNetX MNXR105164

17. uridine kinase (UTP:Uridine), EC 2.7.1.48
   Uridine + UTP => proton + UDP + UMP  (cytoplasm)
   Genes: Y972_RS20635 or Y972_RS17240 or WP_004151082.1
   MetaNetX MNXR73712

18. uridine kinase (dCTP:Uridine), EC 2.7.1.48
   dCTP + Uridine => dCDP + proton + UMP  (cytoplasm)
   Genes: Y972_RS20635 or WP_004151082.1 or Y972_RS17240
   MetaNetX MNXR73895

19. uridine kinase (dUTP:Uridine), EC 2.7.1.48
   dUTP + Uridine => dUDP + proton + UMP  (cytoplasm)
   Genes: Y972_RS20635 or Y972_RS17240 or WP_004151082.1
   MetaNetX MNXR73896

20. uridine kinase (dATP:Uridine), EC 2.7.1.48
   dATP + Uridine => dADP + proton + UMP  (cytoplasm)
   Genes: Y972_RS20635 or Y972_RS17240 or WP_004151082.1
   MetaNetX MNXR59266

21. uridine kinase (dGTP:Uridine), EC 2.7.1.48
   dGTP + Uridine => dGDP + proton + UMP  (cytoplasm)
   Genes: Y972_RS20635 or Y972_RS17240 or WP_004151082.1
   MetaNetX MNXR73814

22. uridine kinase (dTTP:Uridine), EC 2.7.1.48
   dTTP + Uridine => dTDP + proton + UMP  (cytoplasm)
   Genes: Y972_RS20635 or WP_004151082.1 or Y972_RS17240
   MetaNetX MNXR73845

23. yUMP synthetase, EC 4.2.1.70
   alpha-D-Ribose 5-phosphate + uracil <=> Water + Pseudouridine 5-phosphate  (cytoplasm)
   Genes: (Y972_RS15055 and Y972_RS19745) or (Y972_RS18500 and Y972_RS03260 and Y972_RS02470 and (Y972_RS08620 or Y972_RS21900) and Y972_RS20185 and Y972_RS03500)
   MetaNetX MNXR70083